Pathway: Nitrogen cycle - Nitrosomonas stercoris
KEGG pathway nst01310
Organism: Nitrosomonas stercoris (Prokaryotes > Bacteria > Betaproteobacteria > Nitrosomonas)
The steps and any description are KEGG's general ones. This genome's genes are matched to them by orthology.
Class: Pathway map

This map is essentially the same as map00910 Nitrogen metabolism, but an emphasis here is how chemical compounds are transformed as a biogeochemical cycle and how different microorganisms are involved in specific transformation processes represented by KEGG module M numbers. They include: nitrogen fixation of converting atmospheric nitrogen to ammonia by diazotrophs, such as Rhizobium and Klebsiella, nitrification or oxidation of ammonia to nitrite and nitrate by denitrifying bacteria, such as Nitrosospira, denitrification or reduction of nitrate ultimately to molecular nitrogen by denitrifying bacteria, such as Pseudomonas, dissimilatory nitrate reduction from nitrate to ammonia by many bacteria including Enterobacteria, and annamox or anaerobic ammonium oxidation for conversion of nitrite and ammonium ion directly to molecular nitrogen by certain Planctomycetota. In the nitrogen cycle, eukaryotes are involved only in the energy-consuming assimilatory nitrate reduction. More details of organism groups responsible for each transformation step can be viewed from Taxonomy mapping.

Nitrification, ammonia => nitrite (module M00528, complete in this genome):
1. Ammonia => Hydroxylamine. Ammonia + Oxygen + Ubiquinol <=> Hydroxylamine + H2O + Ubiquinone (R00148, EC 1.14.99.39). Catalysed by methane/ammonia monooxygenase subunit B: Nstercoris_00327, Nstercoris_01427; methane/ammonia monooxygenase subunit C: Nstercoris_01541; ammonia monooxygenase subunit A: Nstercoris_00328, Nstercoris_01426.
2. Hydroxylamine => Nitrite. Hydroxylamine + H2O + 4 Ferricytochrome c <=> Nitrite + 4 Ferrocytochrome c + 5 H+ (R10164, EC 1.7.2.6). Catalysed by hydroxylamine dehydrogenase: Nstercoris_00693, Nstercoris_01409, Nstercoris_02225.

Nitrogen cycle (module M01069, partly present):
1. Nitrogen => Ammonia. Reaction R05185 or R12084. No gene is listed for this step.
2. Ammonia => Hydroxylamine. Reaction R00148 (Nstercoris_00327, Nstercoris_01427, Nstercoris_01541, Nstercoris_00328, Nstercoris_01426), as in step 1 of module M00528.
3. Hydroxylamine => Nitrite. Reaction R10164 (Nstercoris_00693, Nstercoris_01409, Nstercoris_02225), as in step 2 of module M00528.
4. Nitrite => Nitric oxide. Nitric oxide + H2O + Ferricytochrome c <=> Nitrite + Ferrocytochrome c + H+ (R00783, EC 1.7.2.1). Catalysed by nitrite reductase (NO-forming): Nstercoris_02117. Alternatively: Nitric oxide + H2O + Oxidized azurin <=> Nitrite + Reduced azurin + H+ (R00785, EC 1.7.2.1). Catalysed by nitrite reductase (NO-forming): Nstercoris_02117.
5. Nitric oxide => Nitrous oxide. 2 Nitric oxide + 2 Ferrocytochrome c + 2 H+ <=> Nitrous oxide + 2 Ferricytochrome c + H2O (R00294, EC 1.7.2.5). Catalysed by nitric oxide reductase subunit C: Nstercoris_01283; nitric oxide reductase subunit B: Nstercoris_01282.
6. Nitrous oxide => Nitrogen. Reaction R02804. No gene is listed for this step.
7. From the product of step 4: Nitric oxide + Ammonia => Hydrazine. Reaction R09799. No gene is listed for this step.
8. Hydrazine => Nitrogen. Reaction R07174. No gene is listed for this step.

Modules complete in this genome:
  Nitrification, ammonia => nitrite (M00528)
